One subsystem of AGORA2 Morganella morganii SC01, a genome-scale metabolic model of Morganella morganii SC01, version 2.01: 185 reactions and 122 genes.
Reactions are grouped by the subsystem they have in other AGORA2 strains.

reaction | equation | compartment | EC | gene rule | PMID
Demand for ATP, Cytosolic | ATP + H2O => ADP + H+ + phosphate | cytoplasm | - | - | -
DNA replication | => DNA replication | cytoplasm | - | C790_RS14005 and C790_RS18200 and (C790_RS07350 or WP_004240192.1) and unknown genes and C790_RS18205 and (C790_RS05950 or C790_RS07335) and (C790_RS02560 or WP_004239222.1 or WP_004242257.1) and C790_RS10560 and C790_RS07645 and (C790_RS06790 or WP_004240090.1) and unknown genes and (C790_RS09650 or WP_004240646.1) and unknown gene and C790_RS18560 and C790_RS07340 and (WP_012368428.1 or WP_024474555.1 or C790_RS08510) and unknown gene and C790_RS08125 and unknown gene and C790_RS10830 and (WP_036420949.1 or WP_036420946.1 or C790_RS06825 or C790_RS15060) | -
Protein biosynthesis | => Protein biosynthesis | cytoplasm | - | C790_RS14160 and (C790_RS20455 or C790_RS11735) and unknown gene and C790_RS06190 and C790_RS18700 and C790_RS18670 and C790_RS11845 and C790_RS14475 and C790_RS14340 and C790_RS06200 and C790_RS18720 and C790_RS18695 and C790_RS18725 and (C790_RS10555 or C790_RS11740) and C790_RS18685 and C790_RS18675 and C790_RS20230 and C790_RS18650 and C790_RS20200 and C790_RS10345 and C790_RS18780 and C790_RS18710 and C790_RS18680 and C790_RS14255 and C790_RS18770 and C790_RS19015 and C790_RS18690 and C790_RS08710 and C790_RS16090 and C790_RS18765 and unknown gene and C790_RS14145 and C790_RS19020 and C790_RS07675 and C790_RS18050 and C790_RS14155 and C790_RS06180 and C790_RS00130 and C790_RS18745 and C790_RS19010 and C790_RS15800 and (WP_015422328.1 or C790_RS18810) and C790_RS00055 and C790_RS07045 and C790_RS16230 and C790_RS18715 and C790_RS18060 and C790_RS03655 and unknown gene and C790_RS10080 and C790_RS18655 and (WP_052005535.1 or C790_RS18570) and C790_RS03690 and C790_RS18740 and C790_RS14250 and C790_RS00070 and C790_RS18665 and C790_RS10820 and C790_RS20245 and C790_RS18730 and C790_RS07040 and C790_RS10075 and C790_RS08705 and C790_RS20175 and (C790_RS17170 or C790_RS13565 or C790_RS13545) and C790_RS18660 and C790_RS11195 and C790_RS02015 and C790_RS18760 and C790_RS18705 and C790_RS18735 and (C790_RS12550 or C790_RS16960) and C790_RS06205 and C790_RS18485 and C790_RS18750 and unknown gene and C790_RS10340 | -
RNA transcription | => RNA transcription | cytoplasm | - | C790_RS00060 and unknown gene and C790_RS19000 and C790_RS19005 and unknown gene and (C790_RS18125 or WP_004242150.1) and (WP_004234558.1 or C790_RS14320) and C790_RS05505 and (WP_071592722.1 or C790_RS20195) and C790_RS18775 and (WP_004240449.1 or C790_RS08515) and (C790_RS16815 or WP_004236985.1) and unknown gene | -
Boundary reactions, cytoplasm, leaves the system: 4-Hydroxy-benzyl alcohol; 5-deoxyribose; S-Adenosyl-4-methylthio-2-oxobutanoate; Sodium; Biotin; 5-Deoxyadenosine; [ThiS protein].
Boundary reactions, cytoplasm, both ways: 4,5-dihydroxy-2,3-pentanedione; Produced biomass; Peptidoglycan polymer (n-1 subunits); Sulfur; Thiocarboxy-[ThiS protein].
Boundary reactions, extracellular, both ways: 2-Demethylmenaquinone 8; L-dopa; 4-Aminobutanoate; 5-Fluorouracil; 7-Aminoclonazepam; chenodeoxycholate; Citrate-Mg; Acetate; Acetoacetate; Acetaldehyde; N-acetyl-D-glucosamine; Adenosine; Adenosylcobalamin; 2-Oxoglutarate; D-alanine; L-alanine; L-alanyl-L-aspartate; L-alanyl-L-glutamine; L-alanyl-L-glutamate; L-alanylglycine; L-alanyl-L-histidine; L-alanyl-L-leucine; L-alanyl-L-threonine; Allantoin; 7-Amino Nitrozepam; Arbutin; L-arginine; arsenite; arsenate; L-aspartate; Butyrate; calcium(2+); Cob(I)alamin; Cob(II)alamin; Cadmium; L-cysteinylglycine; Chloramphenicol; Choline; Cholate; Citrate; Chloride; Carbon dioxide; Co2+; cytosine; Cu2+; Cytidine; Clonazepam; 2-deoxyadenosine; deoxycholic acid; Deoxycytidine; laurate; Gemcitabine; 2,2-Difluorodeoxyuridine; glycochenodeoxycholate; Deoxyguanosine; Deoxyinosine; Dimethyl sulfide; Dimethyl sulfoxide; Dopamine; 2-deoxy-D-ribose; Deoxyuridine; Ethanolamine; Ethanol; 5-Fluorocytosine; Fe2+; Fe3+; Formate; D-Fructose; Fumarate; D-Galactose; galactitol; D-Glucosamine; glycocholate; D-glucose; L-glutamine; L-glutamate; Glycine; Glycyl-L-asparagine; Glycyl-L-aspartate; glycine betaine; Glycerol; Glycerol 3-phosphate; Gly-Cys; Glycyl-L-glutamine; Glycyl-L-glutamate; Glycylleucine; Glycyl-L-methionine; Glycylphenylalanine; Glycylproline; Glycyl-L-tyrosine; proton; Water; Hexadecanoate (n-C16:0); Hg2+; Hypoxanthine; L-isoleucine; Indole; Inosine; potassium; D-lactate; L-lactate; L-leucine; L-lysine; L-malate; Maltose; D-Mannose; methanol; D-Methionine; L-methionine; L-methionyl-L-alanine; L-methionine-R-sulfoxide; L-Methionine Sulfoxide; magnesium; Mn2+; D-Mannitol; Menaquinone 8; Sodium; Nicotinate; Nitrosochloramphenicol; Ammonium; NMN; Nitrite; Nitrate; Nitrazepam, Benzalin, Neozepam; O2; octadecanoate (n-C18:0); Ornithine; Lead; p-Cresol; L-phenylalanine; Protoheme; hydrogenphosphate; Pimelate; (R)-Pantothenate; Diphosphate; Phenylpropanoate; L-proline; Putrescine; R406; R788 (Fostamatinib); D-ribose; Salicin; D-glucitol; D-serine; L-serine; Siroheme; sulfate; Spermidine; Succinate; Sucrose.
Boundary reactions, extracellular, both ways: Taurine; taurocholate; taurochenodeoxycholate; Taurodeoxycholic acid; Thiamin; L-threonine; Thymidine; Trehalose; L-tryptophan; thiosulfate(2-); tetradecanoate (n-C14:0); L-tyrosine; uracil; Urea; Uridine; L-valine; Xanthine; xanthosine; Zinc.

Subsystem: Exchange/demand reaction